2702.185 (emmamglass/Gardnerella_Pangenome): Phenylalanine, tyrosine and tryptophan biosynthesis
Organism: Gardnerella vaginalis
13 reactions and 15 genes.
The model file names no subsystems; reactions are grouped by the subsystem or pathway that their identifiers have in BiGG, VMH, KEGG or MetaCyc, so a group may be only a fragment of its pathway.
Identifiers like gvg:HMPREF0421_21086 are KEGG genes, often of other species, which seem to stand in for this genome's matching genes.

1. ATP:shikimate 3-phosphotransferase (rxn38710_c), EC 2.7.1.71
   ATP + Shikimate ⇌ ADP + H+ + 3-phosphoshikimate  (cytosol)
   Genes: gvg:HMPREF0421_21086

2. 3-Phosphoshikimate 1-Carboxyvinyltransferase (rxn33166_c), EC 2.5.1.19
   Phosphoenolpyruvate + 3-phosphoshikimate → Phosphate + 5-O--1-Carboxyvinyl-3-phosphoshikimate  (cytosol)
   Genes: gvg:HMPREF0421_20573

3. Chorismate Synthase (rxn32460_c), EC 4.2.3.5
   5-O--1-Carboxyvinyl-3-phosphoshikimate → Phosphate + Chorismate  (cytosol)
   Genes: gvh:HMPREF9231_0449

4. Chorismate Mutase (rxn33299_c), EC 5.4.99.5
   Chorismate → Prephenate  (cytosol)
   Genes: gvg:HMPREF0421_21122 or gvh:HMPREF9231_1339

5. Prephenate Dehydratase (rxn33346_c), EC 4.2.1.51, 4.2.1.91
   Prephenate + H+ → H2O + CO2 + Phenylpyruvate  (cytosol)
   Genes: gvg:HMPREF0421_21122 or exm:U719_06275 or vow:A9237_17550 or bbay:A4V04_08065 or vbr:A6E01_16510

6. Prephenate Dehydrogenase (rxn33078_c), EC 1.3.1.12
   NAD + Prephenate → NADH + CO2 + p-hydroxyphenylpyruvate  (cytosol)
   Genes: gvh:HMPREF9231_0416

7. Dahpsyn-Rxn.N (rxn38069_c), EC 2.5.1.54, 4.1.2.15
   Phosphoenolpyruvate + D-Erythrose4-phosphate + H2O → Phosphate + DAHP  (cytosol)
   Genes: gvg:HMPREF0421_20347

8. 3-Dehydroquinate-Synthase-Rxn.D (rxn32559_c), EC 4.2.3.4
   DAHP → Phosphate + 5-Dehydroquinate  (cytosol)
   Genes: gvg:HMPREF0421_21086

9. 3-DEHYDROQUINATE-DEHYDRATASE-RXN (rxn30580_c), EC 4.2.1.10
   5-Dehydroquinate ⇌ H2O + 3-Dehydroshikimate  (cytosol)
   Genes: gvh:HMPREF9231_0451

10. Shikimate 5-Dehydrogenase (rxn27110_c), EC 1.1.1.25, 1.1.1.282
   NADP + Shikimate ⇌ 3-Dehydroshikimate + NADPH + H+  (cytosol)
   Genes: gvg:HMPREF0421_20764

11. L-Arogenate hydro-lyase (decarboxylating) (rxn19253_c), EC 4.2.1.51, 4.2.1.91
   Pretyrosine + H+ → H2O + CO2 + L-Phenylalanine  (cytosol)
   Genes: gvg:HMPREF0421_21122 or exm:U719_06275 or vow:A9237_17550 or bbay:A4V04_08065 or vbr:A6E01_16510

12. ANPRT (rxn38274_c), EC 2.4.2.18
   Anthranilate + PRPP → PPi + H+ + N-5-phosphoribosyl-anthranilate  (cytosol)
   Genes: daa:AKL17_1428

13. Pra Isomerase (rxn28082_c), EC 5.3.1.24
   N-5-phosphoribosyl-anthranilate ⇌ 1-(2-carboxyphenylamino)-1-deoxyribulose 5-phosphate  (cytosol)
   Genes: arf:AR1Y2_1678

Genes: gvg:HMPREF0421_21086, gvg:HMPREF0421_20347, gvg:HMPREF0421_21122, exm:U719_06275, vow:A9237_17550, bbay:A4V04_08065, vbr:A6E01_16510, gvh:HMPREF9231_1339, gvg:HMPREF0421_20764, gvh:HMPREF9231_0449, arf:AR1Y2_1678, daa:AKL17_1428, gvh:HMPREF9231_0451, gvh:HMPREF9231_0416, gvg:HMPREF0421_20573